Reactions with no subsystem in Clostridium sp. CAG:343 (part 1 of 2)
Subsystem of 1262796.0 (lanl/friendlyNets), a genome-scale metabolic model of Clostridium sp. CAG:343. It holds 198 reactions and 158 genes.

- fa6 + ATP + CoA → AMP + fa6coa + PPi in the cytosol. FACOAL160(ISO) (EC 6.2.1.3), encoded by CDC06040.1 or CDC06332.1 or CDC06406.1 or CDC05994.1.
- 1-isohexadecanoyl-sn-glycerol 3-phosphate + fa6coa → CoA + H+ + 1,2-diisohexadecanoyl-sn-glycerol 3-phosphate in the cytosol. isohexadecanoyl-1-acylglycerol-3-phosphate O-acyltransferase (EC 2.3.1.51), encoded by CDC05842.1.
- CTP + 1,2-diisohexadecanoyl-sn-glycerol 3-phosphate → CDP-1,2-diisohexadecanoylglycerol + PPi + H+ in the cytosol. isohexadecanoyl-phosphatidate cytidylyltransferase (EC 2.7.7.41), encoded by CDC06301.1.
- Glycerol-3-phosphate + CDP-1,2-diisohexadecanoylglycerol ⇌ Diisohexadecanoylphosphatidylglycerophosphate + CMP in the cytosol. isohexadecanoyl-CDPdiacylglycerol:sn-glycerol-3-phosphate 3-phosphatidyltransferase (EC 2.7.8.5), encoded by CDC07065.1 or CDC05803.1.
- → DNA replication in the cytosol. DNA replication, encoded by (CDC06515.1 and CDC06695.1 and (CDC06598.1 or CDC06479.1) and (CDC06771.1 or CDC06773.1 or CDC05701.1 or CDC06772.1) and CDC06550.1 and CDC06439.1 and CDC06692.1 and CDC06369.1 and CDC07015.1 and (CDC06826.1 or CDC06824.1 or CDC06825.1) and CDC06688.1 and CDC07598.1 and CDC06694.1 and (CDC06483.1 or CDC06484.1) and CDC05543.1 and CDC07140.1) or CDC06442.1 or CDC05636.1 or CDC05656.1 or CDC05638.1.
- 0.00719528 Siroheme + 0.00719528 Calomide + 0.00719528 Mn2+ + 0.00719528 FAD + 0.0544956 L-Tryptophan + 0.0151845 TTP + 0.0251172 Phosphatidylglycerol dioctadecanoyl + 0.00719528 Sulfate + 0.00309563 Stearoyllipoteichoic acid (n=24), linked, glucose substituted + 0.0251172 phosphatidylethanolamine dioctadecanoyl + 0.00719528 BIOT + 0.193398 L-Arginine + 0.00719528 Heme + 0.00719528 Putrescine + 0.0251172 Stearoylcardiolipin (B. subtilis) + 0.00719528 Spermidine + 0.00719528 TPP + 0.00309563 tcam + 0.00719528 FMN + 0.00719528 Ca2+ + 0.00719528 GSH + 0.00719528 Zn2+ + 0.307716 L-Valine + 0.00309563 Stearoyllipoteichoic acid (n=24), linked, D-alanine substituted + 0.00719528 Cl- + 0.00719528 Riboflavin + 0.270429 L-Isoleucine + 0.00719528 5-Methyltetrahydrofolate + 0.323695 L-Lysine + 0.00719528 Pyridoxal phosphate + 0.00719528 2-Demethylmenaquinone 8 + 0.0116907 dGTP + 0.00719528 S-Adenosyl-L-methionine + 0.409331 Glycine + 0.176189 L-Phenylalanine + RNA transcription + Protein biosynthesis + 0.161028 L-Proline + 0.00719528 Tetrahydrofolate + 0.0424026 GTP + 0.00309563 glycerol teichoic acid (n=45), linked, unsubstituted + 0.11104 L-Tyrosine + 0.186842 L-Threonine + 0.00309563 Stearoyllipoteichoic acid (n=24), linked, unsubstituted + 0.267561 L-Alanine + 0.0261242 CTP + 0.261005 L-Glutamine + 41.2914 ATP + 0.00719528 NADP + 0.056954 L-Cysteine + 0.00719528 Fe2+ + 0.34746 L-Leucine + 0.00719528 UDP-N-acetylglucosamine + 0.00719528 CoA + 0.00719528 ACP + 0.00309563 Stearoyllipoteichoic acid (n=24), linked, N-acetyl-D-glucosamine + 0.148326 L-Aspartate + 0.00309563 glycerol teichoic acid (n=45), linked, D-ala substituted + 0.00719528 Mg + 0.00309563 Bactoprenyl diphosphate + 0.00719528 NAD + DNA replication + 0.261005 L-Glutamate + 0.00309563 Peptidoglycan polymer (n subunits) + 0.0151845 dATP + 0.00719528 K+ + 0.216753 L-Serine + 0.00719528 Menaquinone 8 + 0.148326 L-Asparagine + 41.257 H+ + 0.0819482 L-Histidine + 0.113498 L-Methionine + 0.0116907 dCTP + 0.0282247 UTP + 0.00719528 fe3 + 0.00719528 10-Formyltetrahydrofolate + 0.00309563 glycerol teichoic acid (n=45), linked, glucose substituted + 0.00719528 Ubiquinone-8 + 0.00719528 Co2+ + 0.00719528 Cu2+ → 0.00719528 Cobinamide + 0.00719528 Dimethylbenzimidazole + Biomass + 41.2498 Phosphate + 0.00719528 apo-ACP + 41.257 ADP + 0.0123825 Peptidoglycan polymer (n-1 subunits) + 45.354 H2O + 0.184897 PPi in the cytosol. biomass, no gene assigned.
- Prenol-45n teichoic acid-glucose substituted + Peptidoglycan polymer (n-1 subunits) ⇌ glycerol teichoic acid (n=45), linked, glucose substituted + H+ + Undecaprenylphosphate in the cytosol. Teichoic acid (glucose substituted) export (EC 3.6.3.40), encoded by CDC07297.1.
- Prenol-45n teichoic acid + Peptidoglycan polymer (n-1 subunits) ⇌ glycerol teichoic acid (n=45), linked, unsubstituted + H+ + Undecaprenylphosphate in the cytosol. Teichoic acid (unsubstituted) export (EC 3.6.3.40), encoded by CDC07297.1.
- Prenol-45n teichoic acid-alanine substituted + Peptidoglycan polymer (n-1 subunits) ⇌ glycerol teichoic acid (n=45), linked, D-ala substituted + H+ + Undecaprenylphosphate in the cytosol. Teichoic acid (D-alanine substituted) export (EC 3.6.3.40), encoded by CDC07297.1.
- Undecaprenyl-diphospho-N-acetylmuramoyl--N-acetylglucosamine-L-ala-D-glu-meso-2-6-diaminopimeloyl-D-ala-D-ala + Peptidoglycan polymer (n-1 subunits) ⇌ Bactoprenyl diphosphate + Peptidoglycan polymer (n subunits) in the cytosol. Peptidoglycan subunit synthesis, encoded by CDC06871.1 or CDC07526.1 or CDC07504.1 or CDC06450.1.
- H2O + gly-asp-L ⇌ Glycine + L-Aspartate in the cytosol. aminopeptidase (EC 3.4.13.18), encoded by CDC05462.1 or CDC06217.1.
- Gly-Phe + H2O ⇌ L-Phenylalanine + Glycine in the cytosol. Gly-Phe aminopeptidase (EC 3.4.11.2), encoded by CDC05462.1 or CDC06217.1.
- L-alanylglycine + H2O ⇌ L-Alanine + Glycine in the cytosol. aminopeptidase (EC 3.4.13.18), encoded by CDC05462.1 or CDC06217.1.
- Gly-Tyr + H2O ⇌ L-Tyrosine + Glycine in the cytosol. Gly-Try aminopeptidase (EC 3.4.11.2), encoded by CDC05462.1 or CDC06217.1.
- Gly-Gln + H2O ⇌ Glycine + L-Glutamine in the cytosol. aminopeptidase (EC 3.4.13.18), encoded by CDC05462.1 or CDC06217.1.
- Gly-Cys + H2O ⇌ L-Cysteine + Glycine in the cytosol. Gly-Cys aminopeptidase (EC 3.4.11.2), encoded by CDC05462.1 or CDC06217.1.
- gly-glu-L + H2O ⇌ L-Glutamate + Glycine in the cytosol. methionyl aminopeptidase, encoded by CDC05462.1 or CDC06217.1.
- ala-L-glu-L + H2O ⇌ L-Glutamate + L-Alanine in the cytosol. methionyl aminopeptidase, encoded by CDC05462.1 or CDC06217.1.
- ala-L-Thr-L + H2O ⇌ L-Threonine + L-Alanine in the cytosol. methionyl aminopeptidase, encoded by CDC05462.1 or CDC06217.1.
- Ala-Gln + H2O ⇌ L-Alanine + L-Glutamine in the cytosol. aminopeptidase (EC 3.4.13.18), encoded by CDC05462.1 or CDC06217.1.
- ala-L-asp-L + H2O ⇌ L-Alanine + L-Aspartate in the cytosol. aminopeptidase (EC 3.4.13.18), encoded by CDC05462.1 or CDC06217.1.
- Ala-His + H2O ⇌ L-Histidine + L-Alanine in the cytosol. aminopeptidase (EC 3.4.13.18), encoded by CDC05462.1 or CDC06217.1.
- met-L-ala-L + H2O + H+ ⇌ L-Alanine + L-Methionine in the cytosol. methionyl aminopeptidase, encoded by CDC05462.1 or CDC06217.1.
- Gly-Met + H2O ⇌ Glycine + L-Methionine in the cytosol. aminopeptidase (EC 3.4.13.18), encoded by CDC05462.1 or CDC06217.1.
- Gly-Leu + H2O ⇌ Glycine + L-Leucine in the cytosol. Gly-Leu aminopeptidase (EC 3.4.11.2), encoded by CDC05462.1 or CDC06217.1.
- gly-asn-L + H2O ⇌ Glycine + L-Asparagine in the cytosol. methionyl aminopeptidase, encoded by CDC05462.1 or CDC06217.1.
- Myristoyl-ACP + 1-tetradecanoyl-sn-glycerol 3-phosphate + H+ → ACP + 1,2-ditetradecanoyl-sn-glycerol 3-phosphate in the cytosol. 1-tetradecanoyl-sn-glycerol 3-phosphate O-acyltransferase (n-C14:0) (EC 2.3.1.51), encoded by CDC05842.1.
- hexadecenoate + ATP + ACP → Hexadecenoyl-ACP + PPi + AMP + 2 H+ in the cytosol. acyl-[acyl-carrier-protein] synthetase  (n-C16:1) (EC 6.2.1.20), encoded by CDC05782.1.
- 1-hexadec-9-enoyl-sn-glycerol 3-phosphate + H+ + Hexadecenoyl-ACP → ACP + 1,2-dihexadec-9-enoyl-sn-glycerol 3-phosphate in the cytosol. 1-hexadec-7-enoyl-sn-glycerol 3-phosphate O-acyltransferase (n-C16:1) (EC 2.3.1.51), encoded by CDC05842.1.
- ddca + ATP + ACP → PPi + AMP + H+ + Dodecanoyl-ACP in the cytosol. laurate-[acyl-carrier-protein] ligase (EC 6.2.1.20), encoded by CDC05782.1.
- 1-dodecanoyl-sn-glycerol 3-phosphate + H+ + Dodecanoyl-ACP → 1,2-didodecanoyl-sn-glycerol 3-phosphate + ACP in the cytosol. 1-tetradecanoyl-sn-glycerol 3-phosphate O-acyltransferase (n-C12:0) (EC 2.3.1.51), encoded by CDC05842.1.
- tetradecenoate + ATP + ACP → PPi + AMP + 2 H+ + Tetradecenoyl-ACP in the cytosol. acyl-[acyl-carrier-protein] synthetase  (n-C14:1) (EC 6.2.1.20), encoded by CDC05782.1.
- Tetradecenoyl-ACP + 1-tetradec-7-enoyl-sn-glycerol 3-phosphate + H+ → ACP + 1,2-ditetradec-7-enoyl-sn-glycerol 3-phosphate in the cytosol. 1-tetradec-7-enoyl-sn-glycerol 3-phosphate O-acyltransferase (n-C14:1) (EC 2.3.1.51), encoded by CDC05842.1.
- CTP + 1,2-ditetradec-7-enoyl-sn-glycerol 3-phosphate → CDP-1,2-ditetradec-7-enoylglycerol + PPi + H+ in the cytosol. CDP-diacylglycerol synthetase (n-C14:1) (EC 2.7.7.41), encoded by CDC06301.1.
- Glycerol-3-phosphate + CDP-1,2-ditetradec-7-enoylglycerol ⇌ Phosphatidylglycerophosphate ditetradec-7-enoyl + CMP in the cytosol. Phosphatidylglycerol synthase (n-C14:1) (EC 2.7.8.5), encoded by CDC07065.1 or CDC05803.1.
- 2 H+ + Glycerol-3-phosphate + Tetradecenoyl-ACP → ACP + 1-tetradec-7-enoyl-sn-glycerol 3-phosphate in the cytosol. glycerol-3-phosphate acyltransferase (C14:1) (EC 2.3.1.15), encoded by CDC05782.1.
- CTP + 1,2-didodecanoyl-sn-glycerol 3-phosphate → CDP-1,2-didodecanoylglycerol + PPi + H+ in the cytosol. CDP-diacylglycerol synthetase (n-C12:0) (EC 2.7.7.41), encoded by CDC06301.1.
- Glycerol-3-phosphate + CDP-1,2-didodecanoylglycerol ⇌ Phosphatidylglycerophosphate didodecanoyl + CMP in the cytosol. Phosphatidylglycerol synthase (n-C12:0) (EC 2.7.8.5), encoded by CDC07065.1 or CDC05803.1.
- Glycerol-3-phosphate + Dodecanoyl-ACP → ACP + 1-dodecanoyl-sn-glycerol 3-phosphate in the cytosol. glycerol-3-phosphate acyltransferase (C12:0) (EC 2.3.1.15), encoded by CDC05782.1.
- 1,2-dihexadec-9-enoyl-sn-glycerol 3-phosphate + CTP → CDP-1,2-dihexadec-9-enoylglycerol + PPi + H+ in the cytosol. CDP-diacylglycerol synthetase (n-C16:1) (EC 2.7.7.41), encoded by CDC06301.1.
- Glycerol-3-phosphate + CDP-1,2-dihexadec-9-enoylglycerol ⇌ Phosphatidylglycerophosphate dihexadec-9-enoyl + CMP in the cytosol. Phosphatidylglycerol synthase (n-C16:1) (EC 2.7.8.5), encoded by CDC07065.1 or CDC05803.1.
- CTP + 1,2-ditetradecanoyl-sn-glycerol 3-phosphate → PPi + H+ + CDP-1,2-ditetradecanoylglycerol in the cytosol. CDP-diacylglycerol synthetase (n-C14:0) (EC 2.7.7.41), encoded by CDC06301.1.
- CDP-1,2-ditetradecanoylglycerol + Glycerol-3-phosphate ⇌ Phosphatidylglycerophosphate ditetradecanoyl + CMP in the cytosol. Phosphatidylglycerol synthase (n-C14:0) (EC 2.7.8.5), encoded by CDC07065.1 or CDC05803.1.
- 15-methyl-trans-hexa-dec-2-enoyl-ACP + NADH + H+ → 15-methyl-hexa-decanoyl-ACP + NAD in the cytosol. 15-methyl-trans-hexa-dec-2-enoyl-ACP:NAD+ oxidoreductase (A-specific) (EC 1.3.1.0), encoded by CDC06915.1.
- 1,2-Diacyl-sn-glycerol ditetradec-7-enoyl + ATP → 1,2-ditetradec-7-enoyl-sn-glycerol 3-phosphate + ADP in the cytosol. diacylglycerol kinase (n-C14:1) (EC 2.7.1.107), encoded by CDC06043.1.
- 1,2-Dianteisoheptadecanoyl-sn-glycerol + ATP ⇌ 1,2-dianteisoheptadecanoyl-sn-glycerol 3-phosphate + ADP in the cytosol. anteisoheptadecanoyl-Diacylglycerol kinase (EC 2.7.1.107), encoded by CDC06043.1.
- CTP + 1,2-dianteisoheptadecanoyl-sn-glycerol 3-phosphate → CDP-1,2-dianteisoheptadecanoylglycerol + PPi + H+ in the cytosol. anteisoheptadecanoyl-phosphatidate cytidylyltransferase (EC 2.7.7.41), encoded by CDC06301.1.
- Glycerol-3-phosphate + CDP-1,2-dianteisoheptadecanoylglycerol ⇌ Dianteisoheptadecanoylphosphatidylglycerophosphate + CMP in the cytosol. anteisoheptadecanoyl-CDPdiacylglycerol:sn-glycerol-3-phosphate 3-phosphatidyltransferase (EC 2.7.8.5), encoded by CDC07065.1 or CDC05803.1.
- Glycerophosphoglycerol + H2O → Glycerol + H+ + Glycerol-3-phosphate in the cytosol. Glycerophosphodiester phosphodiesterase (Glycerophosphoglycerol) (EC 3.1.4.46), encoded by CDC06292.1.
- Glycerol-3-phosphate + CDP-1,2-diisopentadecanoylglycerol ⇌ Diisopentadecanoylphosphatidylglycerophosphate + CMP in the cytosol. isopentadecanoyl-CDPdiacylglycerol:sn-glycerol-3-phosphate 3-phosphatidyltransferase (EC 2.7.8.5), encoded by CDC07065.1 or CDC05803.1.
- CDP-1,2-dianteisopentadecanoylglycerol + Glycerol-3-phosphate ⇌ Dianteisopentadecanoylphosphatidylglycerophosphate + CMP in the cytosol. anteisopentadecanoyl-CDPdiacylglycerol:sn-glycerol-3-phosphate 3-phosphatidyltransferase (EC 2.7.8.5), encoded by CDC07065.1 or CDC05803.1.
- CDP-1,2-dihexadecanoylglycerol + Glycerol-3-phosphate ⇌ Phosphatidylglycerophosphate dihexadecanoyl + CMP in the cytosol. Phosphatidylglycerol synthase (n-C16:0) (EC 2.7.8.5), encoded by CDC07065.1 or CDC05803.1.
- CDP-1,2-dioctadec-11-enoylglycerol + Glycerol-3-phosphate ⇌ Phosphatidylglycerophosphate dioctadec-11-enoyl + CMP in the cytosol. Phosphatidylglycerol synthase (n-C18:1) (EC 2.7.8.5), encoded by CDC07065.1 or CDC05803.1.
- Glycerol-3-phosphate + CDP-1,2-dioctadecanoylglycerol ⇌ Phosphatidylglycerophosphate dioctadecanoyl + CMP in the cytosol. Phosphatidylglycerol synthase (n-C18:0) (EC 2.7.8.5), encoded by CDC07065.1 or CDC05803.1.
- H2O + Phosphatidylglycerophosphate dioctadecanoyl → Phosphate + H+ + Phosphatidylglycerol dioctadecanoyl in the cytosol. phosphatidylglycerol phosphate phosphatase (n-C18:0) (EC 3.1.3.27), no gene assigned.
- 2 Phosphatidylglycerol dioctadecanoyl → Glycerol + Stearoylcardiolipin (B. subtilis) in the cytosol. stearoyl-cardiolipin synthase, no gene assigned.
- Glycerophosphoserine + H2O ⇌ L-Serine + H+ + Glycerol-3-phosphate in the cytosol. Glycerophosphodiester phosphodiesterase (Glycerophosphoserine) (EC 3.1.4.46), encoded by CDC06292.1.
- L-Serine + CDP-1,2-dioctadecanoylglycerol → CMP + 2 H+ + phosphatidylserine dioctadecanoyl in the cytosol. Phosphatidylserine syntase (n-C18:0) (EC 2.7.8.8), no gene assigned.
- phosphatidylserine dioctadecanoyl + 2 H+ → CO2 + phosphatidylethanolamine dioctadecanoyl in the cytosol. Phosphatidylserine decarboxylase (n-C18:0) (EC 4.1.1.65), no gene assigned.
- CDP-1,2-diisoheptadecanoylglycerol + Glycerol-3-phosphate ⇌ Diisoheptadecanoylphosphatidylglycerophosphate + CMP in the cytosol. isoheptadecanoyl-CDPdiacylglycerol:sn-glycerol-3-phosphate 3-phosphatidyltransferase (EC 2.7.8.5), encoded by CDC07065.1 or CDC05803.1.
- 2 H+ + Glycerol-3-phosphate + Palmitoyl-ACP → ACP + 1-hexadecanoyl-sn-glycerol 3-phosphate in the cytosol. glycerol-3-phosphate acyltransferase (C16:0) (EC 2.3.1.15), encoded by CDC05782.1.
- Palmitoyl-ACP + 1-hexadecanoyl-sn-glycerol 3-phosphate + H+ → ACP + 1,2-dihexadecanoyl-sn-glycerol 3-phosphate in the cytosol. 1-hexadecanoyl-sn-glycerol 3-phosphate O-acyltransferase (n-C16:0) (EC 2.3.1.51), encoded by CDC05842.1.
- CTP + 1,2-dihexadecanoyl-sn-glycerol 3-phosphate → PPi + H+ + CDP-1,2-dihexadecanoylglycerol in the cytosol. CDP-diacylglycerol synthetase (n-C16:0) (EC 2.7.7.41), encoded by CDC06301.1.
- Palmitoyl-CoA + 1-hexadecanoyl-sn-glycerol 3-phosphate → CoA + 1,2-dihexadecanoyl-sn-glycerol 3-phosphate in the cytosol. palmitoyl-1-acylglycerol-3-phosphate O-acyltransferase (EC 2.3.1.51), encoded by CDC05842.1.
- Glycerol-3-phosphate + CDP-1,2-diisotetradecanoylglycerol ⇌ Diisotetradecanoylphosphatidylglycerophosphate + CMP in the cytosol. isotetradecanoyl-CDPdiacylglycerol:sn-glycerol-3-phosphate 3-phosphatidyltransferase (EC 2.7.8.5), encoded by CDC07065.1 or CDC05803.1.
- 13-methyl-3-oxo-tetra-decanoyl-ACP + NADPH + H+ ⇌ 13-methyl-3-hydroxy-tetra-decanoyl-ACP + NADP in the cytosol. 13-methyl-3-oxo-tetra-decanoyl-ACP:NADP+ oxidoreductase (EC 1.1.1.0), encoded by CDC06519.1.
- 13-methyl-3-hydroxy-tetra-decanoyl-ACP ⇌ H2O + 13-methyl-trans-tetra-dec-2-enoyl-ACP in the cytosol. 13-methyl-3-hydroxy-tetra-decanoyl-ACP hydro-lyase (EC 4.2.1.0), encoded by CDC06924.1.
- 13-methyl-trans-tetra-dec-2-enoyl-ACP + NADH + H+ → 13-methyl-tetra-decanoyl-ACP + NAD in the cytosol. 13-methyl-trans-tetra-dec-2-enoyl-ACP:NAD+ oxidoreductase (A-specific) (EC 1.3.1.0), encoded by CDC06915.1.
- 8-methyl-3-oxo-nonanoyl-ACP + NADPH + H+ ⇌ 8-methyl-3-hydroxy-nonanoyl-ACP + NADP in the cytosol. 8-methyl-3-oxo-nonanoyl-ACP:NADP+ oxidoreductase (EC 1.1.1.0), encoded by CDC06519.1.
- Palmitoyllipoteichoic acid (n=24), linked, unsubstituted + 24 UDP-N-acetylglucosamine ⇌ Palmitoyllipoteichoic acid (n=24), linked, N-acetyl-D-glucosamine + 24 UDP in the cytosol. palmitoyl-lipoteichoic acid synthesis (n=24), linked, N-acetylglucosamine substituted (EC 2.7.8.-), encoded by CDC06364.1.
- gly-pro-L + H2O → L-Proline + Glycine in the cytosol. methionyl aminopeptidase, encoded by CDC05462.1 or CDC06217.1.
- fa4 + ATP + CoA → fa4coa + PPi + AMP in the cytosol. FACOAL150(anteiso) (EC 6.2.1.3), encoded by CDC06040.1 or CDC06332.1 or CDC06406.1 or CDC05994.1.
- 1-anteisopentadecanoyl-sn-glycerol 3-phosphate + fa4coa → CoA + H+ + 1,2-dianteisopentadecanoyl-sn-glycerol 3-phosphate in the cytosol. anteisopentadecanoyl-1-acylglycerol-3-phosphate O-acyltransferase (EC 2.3.1.51), encoded by CDC05842.1.
- 1,2-dianteisopentadecanoyl-sn-glycerol 3-phosphate + CTP → PPi + H+ + CDP-1,2-dianteisopentadecanoylglycerol in the cytosol. anteisopentadecanoyl-phosphatidate cytidylyltransferase (EC 2.7.7.41), encoded by CDC06301.1.
- 1,2-Dianteisopentadecanoyl-sn-glycerol + ATP ⇌ ADP + 1,2-dianteisopentadecanoyl-sn-glycerol 3-phosphate in the cytosol. anteisopentadecanoyl-Diacylglycerol kinase (EC 2.7.1.107), encoded by CDC06043.1.
- L-Lactate + Ubiquinone-8 → Ubiquinol-8 + Pyruvate in the cytosol. lactate oxidation (EC 1.1.2.3), encoded by CDC06171.1.
- UTP + Pyruvate → UDP + Phosphoenolpyruvate + H+ in the cytosol. UTP:pyruvate 2-O-phosphotransferase (EC 2.7.1.40), encoded by CDC06007.1.
- Reducedferredoxin + CO2 + Acetyl-CoA + H+ ⇌ Oxidizedferredoxin + CoA + Pyruvate in the cytosol. pyruvate ferredoxin oxidoreductase (EC 1.2.7.1), encoded by CDC05532.1 or CDC05534.1 or CDC05530.1 or CDC05536.1.
- Pyruvate + CTP → Phosphoenolpyruvate + H+ + CDP in the cytosol. CTP:pyruvate 2-O-phosphotransferase (EC 2.7.1.40), encoded by CDC06007.1.
- H2O + ATP + CO2 + Pyruvate → ADP + Phosphate + Oxaloacetate + 2 H+ in the cytosol. pyruvate carboxylase, no gene assigned.
- 1,2-Diisopentadecanoyl-sn-glycerol + ATP ⇌ 1,2-diisopentadecanoyl-sn-glycerol 3-phosphate + ADP in the cytosol. isopentadecanoyl-Diacylglycerol kinase (EC 2.7.1.107), encoded by CDC06043.1.
- CTP + 1,2-diisopentadecanoyl-sn-glycerol 3-phosphate → PPi + H+ + CDP-1,2-diisopentadecanoylglycerol in the cytosol. isopentadecanoyl-phosphatidate cytidylyltransferase (EC 2.7.7.41), encoded by CDC06301.1.
- Anteisopentadecanoyllipoteichoic acid (n=24), linked, unsubstituted + 24 UDP-N-acetylglucosamine ⇌ Anteisopentadecanoyllipoteichoic acid (n=24), linked, N-acetyl-D-glucosamine + 24 UDP in the cytosol. anteisopentadecanoyl-lipoteichoic acid synthesis (n=24), linked, N-acetylglucosamine substituted (EC 2.7.8.-), encoded by CDC06364.1.
- 8-methyl-trans-dec-2-enoyl-ACP + NADH + H+ → 8-methyl-decanoyl-ACP + NAD in the cytosol. 8-methyl-trans-dec-2-enoyl-ACP:NAD+ oxidoreductase (A-specific) (EC 1.3.1.0), encoded by CDC06915.1.
- strcoa + 1-octadecanoyl-sn-glycerol 3-phosphate + H+ → 1,2-dioctadecanoyl-sn-glycerol 3-phosphate + CoA in the cytosol. stearoyl-1-acylglycerol-3-phosphate O-acyltransferase (EC 2.3.1.51), encoded by CDC05842.1.
- CTP + 1,2-dioctadecanoyl-sn-glycerol 3-phosphate → CDP-1,2-dioctadecanoylglycerol + PPi + H+ in the cytosol. CDP-diacylglycerol synthetase (n-C18:0) (EC 2.7.7.41), encoded by CDC06301.1.
- 1,2-Diacyl-sn-glycerol dioctadec-11-enoyl + ATP ⇌ 1,2-dioctadec-11-enoyl-sn-glycerol 3-phosphate + ADP in the cytosol. diacylglycerol kinase (n-C18:1) (EC 2.7.1.107), encoded by CDC06043.1.
- CTP + 1,2-dioctadec-11-enoyl-sn-glycerol 3-phosphate → PPi + H+ + CDP-1,2-dioctadec-11-enoylglycerol in the cytosol. CDP-diacylglycerol synthetase (n-C18:1) (EC 2.7.7.41), encoded by CDC06301.1.
- 1,2-Diacyl-sn-glycerol dihexadecanoyl + ATP → 1,2-dihexadecanoyl-sn-glycerol 3-phosphate + ADP in the cytosol. diacylglycerol kinase (n-C16:0) (EC 2.7.1.107), encoded by CDC06043.1.
- 14-methyl-trans-pentadec-2-enoyl-ACP + NADH + H+ → 14-methyl-pentadecanoyl-ACP + NAD in the cytosol. 14-methyl-trans-pentadec-2-enoyl-ACP:NAD+ oxidoreductase (A-specific) (EC 1.3.1.0), encoded by CDC06915.1.
- 4-methyl-3-oxo-pentanoyl-ACP + NADPH + H+ ⇌ 4-methyl-3-hydroxy-pentanoyl-ACP + NADP in the cytosol. 4-methyl-3-oxo-pentanoyl-ACP:NADP+ oxidoreductase (EC 1.1.1.0), encoded by CDC06519.1.
- 10-methyl-3-oxo-undecanoyl-ACP + NADPH + H+ ⇌ 10-methyl-3-hydroxy-undecanoyl-ACP + NADP in the cytosol. 10-methyl-3-oxo-undecanoyl-ACP:NADP+ oxidoreductase (EC 1.1.1.0), encoded by CDC06519.1.
- 5-methyl-3-oxo-hexanoyl-ACP + NADPH + H+ ⇌ 5-methyl-3-hydroxy-hexanoyl-ACP + NADP in the cytosol. 5-methyl-3-oxo-hexanoyl-ACP:NADP+ oxidoreductase (EC 1.1.1.0), encoded by CDC06519.1.
- 10-methyl-trans-undec-2-enoyl-ACP + NADH + H+ → 10-methyl-undecanoyl-ACP + NAD in the cytosol. 10-methyl-trans-undec-2-enoyl-ACP:NAD+ oxidoreductase (A-specific) (EC 1.3.1.0), encoded by CDC06915.1.
- 6-methyl-trans-hept-2-enoyl-ACP + NADH + H+ → 6-methyl-heptanoyl-ACP + NAD in the cytosol. 6-methyl-trans-hept-2-enoyl-ACP:NAD+ oxidoreductase (A-specific) (EC 1.3.1.0), encoded by CDC06915.1.
- dATP + H+ + GMP ⇌ dADP + GDP in the cytosol. guanylate kinase (GMP:dATP), encoded by CDC06827.1.
- → RNA transcription in the cytosol. RNA transcription, encoded by (CDC06744.1 or CDC06743.1) and CDC06511.1 and CDC06444.1 and CDC06223.1 and (CDC06744.1 or CDC06743.1) and CDC06879.1 and CDC05587.1.
- two linked disacharide pentapeptide and tetrapeptide murein units (uncrosslinked, middle of chain) + H2O ⇌ D-Alanine + two linked disacharide tetrapeptide murein units (uncrosslinked, middle of chain) in the cytosol. murein D,D-carboxypeptidase (murein5p4p) (periplasm) (EC 3.4.16.4), encoded by CDC06580.1 or CDC05784.1 or CDC06673.1 or CDC07594.1 or CDC07595.1.